Tyrosine Biosynthesis (PW300325)

Organism: Buchnera aphidicola str. 5A (Acyrthosiphon pisum)
Category: Metabolic
Propagated by homology from PW000806

Summary
Tyrosine is one of the amino acid used in protein synthesis. The tyrosine biosynthesis pathways is connected with the chorismate biosynthesis pathway. Chorismate biosynthesis produce the chorismate, which can further be converted to prephenate by T-protein. Combined with cofactor, NAD, prephenate has been further converted to 4-Hydroxyphenylpyruvic acid by T-protein with generated NADH and carbon dioxide. Tyrosine aminotransferase catalyzes 4-Hydroxyphenylpyruvic acid to tyrosine, and also converts glutamic acid to oxoglutaric acid. Tyrosine will be further catalyzed into various molecules such as 2-iminoacetate, p-Cresol, 5'Deoxyadenosine and L-Methionine; or it will be exported from cell via the lysine exporter.